One subsystem of 2702.164 (emmamglass/Gardnerella_Pangenome), a genome-scale metabolic model of Gardnerella vaginalis: 3 reactions and 3 genes.
The model file names no subsystems; reactions are grouped by the subsystem or pathway that their identifiers have in BiGG, VMH, KEGG or MetaCyc, so a group may be only a fragment of its pathway.
Identifiers like sff:FOB90_08355 are KEGG genes, often of other species, which seem to stand in for this genome's matching genes.

1. Acetyl-CoA:aralkylamine N-acetyltransferase, EC 2.3.1.87
   Serotonin + Acetyl-CoA → N-Acetylserotonin + CoA + H+  (cytosol)
   Genes: sff:FOB90_08355

2. L-Tryptophan:oxygen 2-oxidoreductase(decarboxylating), EC 1.13.12.3
   O2 + L-Tryptophan → Indole-3-acetamide + H2O + CO2  (cytosol)

3. Indole Acetamide Hydrolase, EC 3.5.1.4
   Indole-3-acetamide + H2O → Indoleacetate + NH3  (cytosol)
   Genes: vei:Veis_0353 or lagg:B0E33_10030

Subsystem: Tryptophan metabolism